Roseibacterium-elongatum (paromita98/RECONSTRUCTION-OF-GENOME-SCALE-METABOLIC-MODEL): ARGSYN-SUCC-PWY
Organism: Roseicyclus elongatus
5 reactions and 5 genes.

1. hydrogen-carbonate:L-glutamine amido-ligase (ADP-forming, carbamate-phosphorylating), EC 6.3.5.5, 2.7.2.9
   H2O + 2 ATP + L-Glutamine + H2CO3 → Phosphate + 2 H+ + 2 ADP + L-Glutamate + Carbamoylphosphate  (cytosol)
   Genes: NZ_CP004372_1_2000218_1999097 and NZ_CP004372_1_249061_252318

2. N2-succinyl-L-ornithine:2-oxoglutarate 5-aminotransferase, EC 2.6.1.81
   2-Oxoglutarate + N2-Succinyl-L-ornithine ⇌ L-Glutamate + N-Succinyl-L-glutamate 5-semialdehyde  (cytosol)
   Genes: NZ_CP004372_1_1843571_1842417

3. L-Citrulline:L-aspartate ligase (AMP-forming), EC 6.3.4.5
   ATP + Citrulline + L-Aspartate → PPi + 2 H+ + AMP + L-Argininosuccinate  (cytosol)
   Genes: NZ_CP004372_1_1138587_1137379

4. 2-(Nomega-L-arginino)succinate arginine-lyase (fumarate-forming), EC 4.3.2.1
   L-Argininosuccinate ⇌ Fumarate + L-Arginine  (cytosol)
   Genes: NZ_CP004372_1_1464061_1465437

5. rxn07456, EC 6.3.5.5, 2.7.2.9
   NH3 + 2 ATP + H2CO3 → Phosphate + 2 H+ + 2 ADP + Carbamoylphosphate  (cytosol)
   Genes: NZ_CP004372_1_2000218_1999097 and NZ_CP004372_1_249061_252318

Genes: NZ_CP004372_1_2000218_1999097, NZ_CP004372_1_249061_252318, NZ_CP004372_1_1464061_1465437, NZ_CP004372_1_1138587_1137379, NZ_CP004372_1_1843571_1842417